Citrate cycle (TCA cycle) - Escherichia coli O44:H18 042 (EAEC)
KEGG pathway elo00020
Organism: Escherichia coli O44:H18 042 (EAEC) (Prokaryotes > Bacteria > Enterobacteria > Escherichia)
Genes are placed on KEGG's reference pathway by orthology. The organism may not use every step.
Class: Metabolism > Carbohydrate metabolism

The citrate cycle (TCA cycle, Krebs cycle) is an important aerobic pathway for the final steps of the oxidation of carbohydrates and fatty acids. The cycle starts with acetyl-CoA, the activated form of acetate, derived from glycolysis and pyruvate oxidation for carbohydrates and from beta oxidation of fatty acids. The two-carbon acetyl group in acetyl-CoA is transferred to the four-carbon compound of oxaloacetate to form the six-carbon compound of citrate. In a series of reactions two carbons in citrate are oxidized to CO2 and the reaction pathway supplies NADH for use in the oxidative phosphorylation and other metabolic processes. The pathway also supplies important precursor metabolites including 2-oxoglutarate. At the end of the cycle the remaining four-carbon part is transformed back to oxaloacetate. According to the genome sequence data, many organisms seem to lack genes for the full cycle, but contain genes for specific segments.

[Citrate cycle (TCA cycle, Krebs cycle) (module M00009, complete in this genome)]
1) Acetyl-CoA + Oxaloacetate <=> Citrate. Citrate + CoA <=> Acetyl-CoA + H2O + Oxaloacetate (R00351, EC 2.3.3.1, 2.3.3.5). Catalysed by citrate synthase: gltA (EC042_0737); 2-methylcitrate synthase: prpC (EC042_0369).
2) Citrate <=> Isocitrate. Citrate <=> cis-Aconitate + H2O (R01325, EC 4.2.1.3). Catalysed by aconitate hydratase 2 / 2-methylisocitrate dehydratase: acnB (EC042_0117); aconitate hydratase A / 2-methylisocitrate dehydratase: acnA (EC042_1401). Then: Isocitrate <=> cis-Aconitate + H2O (R01900, EC 4.2.1.3). Catalysed by aconitate hydratase 2 / 2-methylisocitrate dehydratase: acnB; aconitate hydratase A / 2-methylisocitrate dehydratase: acnA. Alternatively: Citrate <=> Isocitrate (R01324, EC 4.2.1.3). Catalysed by aconitate hydratase 2 / 2-methylisocitrate dehydratase: acnB; aconitate hydratase A / 2-methylisocitrate dehydratase: acnA.
3) Isocitrate => 2-Oxoglutarate. Isocitrate + NADP+ <=> Oxalosuccinate + NADPH + H+ (R01899, EC 1.1.1.42). Catalysed by isocitrate dehydrogenase: icd (EC042_1207). Then: Oxalosuccinate <=> 2-Oxoglutarate + CO2 (R00268, EC 1.1.1.42). Catalysed by isocitrate dehydrogenase: icd. Alternatively: Isocitrate + NADP+ <=> 2-Oxoglutarate + CO2 + NADPH + H+ (R00267, EC 1.1.1.42). Catalysed by isocitrate dehydrogenase: icd.
4) 2-Oxoglutarate + Enzyme N6-(lipoyl)lysine => [Dihydrolipoyllysine-residue succinyltransferase] S-succinyldihydrolipoyllysine. 2-Oxoglutarate + Thiamin diphosphate <=> 3-Carboxy-1-hydroxypropyl-ThPP + CO2 (R00621, EC 1.2.4.2). Catalysed by 2-oxoglutarate dehydrogenase E1 component: sucA (EC042_0743). Then: 3-Carboxy-1-hydroxypropyl-ThPP + Enzyme N6-(lipoyl)lysine <=> [Dihydrolipoyllysine-residue succinyltransferase] S-succinyldihydrolipoyllysine + Thiamin diphosphate (R03316, EC 1.2.4.2). Catalysed by 2-oxoglutarate dehydrogenase E1 component: sucA. Alternatively: 2-Oxoglutarate + Enzyme N6-(lipoyl)lysine <=> [Dihydrolipoyllysine-residue succinyltransferase] S-succinyldihydrolipoyllysine + CO2 (R01700, EC 1.2.4.2). Catalysed by 2-oxoglutarate dehydrogenase E1 component: sucA.
5) [Dihydrolipoyllysine-residue succinyltransferase] S-succinyldihydrolipoyllysine <=> Succinyl-CoA + Enzyme N6-(dihydrolipoyl)lysine. Succinyl-CoA + Enzyme N6-(dihydrolipoyl)lysine <=> CoA + [Dihydrolipoyllysine-residue succinyltransferase] S-succinyldihydrolipoyllysine (R02570, EC 2.3.1.61). Catalysed by 2-oxoglutarate dehydrogenase E2 component (dihydrolipoamide succinyltransferase): sucB (EC042_0744).
6) Enzyme N6-(dihydrolipoyl)lysine <=> Enzyme N6-(lipoyl)lysine. Enzyme N6-(dihydrolipoyl)lysine + NAD+ <=> Enzyme N6-(lipoyl)lysine + NADH + H+ (R07618, EC 1.8.1.4). Catalysed by dihydrolipoyl dehydrogenase: lpdA (EC042_0115).
7) Succinyl-CoA <=> Succinate. ATP + Succinate + CoA <=> ADP + Orthophosphate + Succinyl-CoA (R00405, EC 6.2.1.5). Catalysed by succinyl-CoA synthetase alpha subunit: sucD (EC042_0746); succinyl-CoA synthetase beta subunit: sucC (EC042_0745).
8) Succinate <=> Fumarate. Quinone + Succinate <=> Hydroquinone + Fumarate (R02164, EC 1.3.5.1). Catalysed by succinate dehydrogenase flavoprotein subunit: sdhA (EC042_0741); succinate dehydrogenase iron-sulfur subunit: sdhB (EC042_0742); succinate dehydrogenase cytochrome b subunit: sdhC (EC042_0739); succinate dehydrogenase membrane anchor subunit: sdhD (EC042_0740); succinate dehydrogenase flavoprotein subunit: frdA (EC042_4630); succinate dehydrogenase iron-sulfur subunit: frdB (EC042_4629); succinate dehydrogenase subunit C: frdC (EC042_4628); succinate dehydrogenase subunit D: frdD (EC042_4627).
9) Fumarate <=> (S)-Malate. (S)-Malate <=> Fumarate + H2O (R01082, EC 4.2.1.2). Catalysed by fumarate hydratase, class I: fumA (EC042_0749), fumA (EC042_1780), fumB (EC042_4487); fumarate hydratase, class II: fumC (EC042_1779); fumarate hydratase E: EC042_3138.
10) (S)-Malate => Oxaloacetate. (S)-Malate + NAD+ <=> Oxaloacetate + NADH + H+ (R00342, EC 1.1.1.37). Catalysed by malate dehydrogenase: mdh (EC042_3521). Alternatively: (S)-Malate + Quinone <=> Oxaloacetate + Hydroquinone (R00361, EC 1.1.5.4). Catalysed by malate dehydrogenase (quinone): mqo (EC042_2451).

[Pyruvate oxidation, pyruvate => acetyl-CoA (module M00307, complete in this genome)]
1) Pyruvate + Thiamin diphosphate => 2-(alpha-Hydroxyethyl)thiamine diphosphate. Pyruvate + Thiamin diphosphate <=> 2-(alpha-Hydroxyethyl)thiamine diphosphate + CO2 (R00014, EC 1.2.4.1). Catalysed by pyruvate dehydrogenase E1 component: aceE (EC042_0113).
2) 2-(alpha-Hydroxyethyl)thiamine diphosphate + Enzyme N6-(lipoyl)lysine <=> [Dihydrolipoyllysine-residue acetyltransferase] S-acetyldihydrolipoyllysine + Thiamin diphosphate (R03270, EC 1.2.4.1). Catalysed by pyruvate dehydrogenase E1 component: aceE.
3) [Dihydrolipoyllysine-residue acetyltransferase] S-acetyldihydrolipoyllysine <=> Acetyl-CoA + Enzyme N6-(dihydrolipoyl)lysine. Acetyl-CoA + Enzyme N6-(dihydrolipoyl)lysine <=> CoA + [Dihydrolipoyllysine-residue acetyltransferase] S-acetyldihydrolipoyllysine (R02569, EC 2.3.1.12). Catalysed by pyruvate dehydrogenase E2 component (dihydrolipoyllysine-residue acetyltransferase): aceF (EC042_0114).
Alternative to steps 1-3: Pyruvate => Acetyl-CoA. Pyruvate + CoA + NAD+ <=> Acetyl-CoA + CO2 + NADH + H+ (R00209, EC 1.2.1.104). Catalysed by pyruvate dehydrogenase E1 component: aceE; dihydrolipoyl dehydrogenase: lpdA; pyruvate dehydrogenase E2 component (dihydrolipoyllysine-residue acetyltransferase): aceF. Alternatively: 2 Reduced ferredoxin + Acetyl-CoA + CO2 + 2 H+ <=> 2 Oxidized ferredoxin + Pyruvate + CoA (R01196, EC 1.2.7.1). Catalysed by pyruvate-ferredoxin/flavodoxin oxidoreductase: EC042_1524. Alternatively: Pyruvate + CoA + Oxidized flavodoxin <=> Acetyl-CoA + CO2 + Reduced flavodoxin (R10866, EC 1.2.8.1). Catalysed by pyruvate-ferredoxin/flavodoxin oxidoreductase: EC042_1524.
4) Enzyme N6-(dihydrolipoyl)lysine <=> Enzyme N6-(lipoyl)lysine. Reaction R07618 (lpdA), as in step 6 of module M00009.

[Further reactions]
Oxaloacetate => Phosphoenolpyruvate. ATP + Oxaloacetate <=> ADP + Phosphoenolpyruvate + CO2 (R00341, EC 4.1.1.49). Catalysed by phosphoenolpyruvate carboxykinase (ATP): pckA (EC042_3664).

[Compounds on the reference map, across all species]
Pyruvate; Acetyl-CoA; 2-Oxoglutarate; Oxaloacetate; Succinate; Thiamin diphosphate; Phosphoenolpyruvate; Succinyl-CoA; Fumarate; (S)-Malate; Citrate; Isocitrate; cis-Aconitate; 2-(alpha-Hydroxyethyl)thiamine diphosphate; Oxalosuccinate; 3-Carboxy-1-hydroxypropyl-ThPP; Enzyme N6-(lipoyl)lysine; Enzyme N6-(dihydrolipoyl)lysine; [Dihydrolipoyllysine-residue succinyltransferase] S-succinyldihydrolipoyllysine; [Dihydrolipoyllysine-residue acetyltransferase] S-acetyldihydrolipoyllysine

[Modules complete in this genome]
Citrate cycle, first carbon oxidation, oxaloacetate => 2-oxoglutarate (M00010)
Citrate cycle, second carbon oxidation, 2-oxoglutarate => oxaloacetate (M00011)
Gluconeogenesis, oxaloacetate => fructose-6P (M00003)
Citrate cycle (TCA cycle, Krebs cycle) (M00009)
Pyruvate oxidation, pyruvate => acetyl-CoA (M00307)
Methylcitrate cycle (M00982)

[Related pathways]
Glycolysis / Gluconeogenesis; Ascorbate and aldarate metabolism; Fatty acid biosynthesis; Fatty acid degradation; Oxidative phosphorylation; Arginine biosynthesis; Alanine, aspartate and glutamate metabolism; Valine, leucine and isoleucine degradation; Tyrosine metabolism; D-Amino acid metabolism; Glyoxylate and dicarboxylate metabolism
